One subsystem of 1316408.3 (emmamglass/Bacterial_Pathogens_GENRE_Database), a genome-scale metabolic model of Streptococcus sp. HSISM1: 6 reactions and 1 gene.
The model file names no subsystems; reactions are grouped by the subsystem or pathway that their identifiers have in BiGG, VMH, KEGG or MetaCyc, so a group may be only a fragment of its pathway.
Gene identifiers with a prefix, such as scf:Spaf_0964, appear to be sequence matches in KEGG and can belong to other species.

- 2-(2'-Methylthio)ethylmalate <-> 3-(2'-Methylthio)ethylmalate in the cytosol. 2-(2'-methylthio)ethylmalate hydroxymutase (EC 5.4.4.-), encoded by scf:Spaf_0964.
- 2-(7'-Methylthio)heptylmalate <-> 3-(7'-Methylthio)heptylmalate in the cytosol. 2-(3'-methylthio)heptylmalate hydroxymutase (EC 5.4.4.-), encoded by scf:Spaf_0964.
- 2-(4'-Methylthio)butylmalate <-> 3-(4'-Methylthio)butylmalate in the cytosol. 2-(3'-methylthio)butylmalate hydroxymutase (EC 5.4.4.-), encoded by scf:Spaf_0964.
- 2-(5'-Methylthio)pentylmalate <-> 3-(5'-Methylthio)pentylmalate in the cytosol. 2-(3'-methylthio)pentylmalate hydroxymutase (EC 5.4.4.-), encoded by scf:Spaf_0964.
- 2-(6'-Methylthio)hexylmalate <-> 3-(6'-Methylthio)hexylmalate in the cytosol. 2-(3'-methylthio)hexylmalate hydroxymutase (EC 5.4.4.-), encoded by scf:Spaf_0964.
- 2-(3'-Methylthio)propylmalate <-> 3-(3'-Methylthio)propylmalate in the cytosol. 2-(3'-methylthio)propylmalate hydroxymutase (EC 5.4.4.-), encoded by scf:Spaf_0964.

Subsystem: Glucosinolate biosynthesis